Drug metabolism - other enzymes in an organism or community that the file does not name
Subsystem of iSyn706 (extrevaro/CYANICA), a genome-scale metabolic model of an organism or community that the file does not name. It holds 3 reactions.

1. 5'-deoxy-5-fluorocytidine aminohydrolase (R08221)
   H2O + 5'-Deoxy-5-fluorocytidine → Ammonium + 5'-Deoxy-5-fluorouridine  (cytoplasm)

2. 5-fluorouridine monophosphate:diphosphate phospho-alpha-D-ribosyl-transferase (R08231)
   5-Phospho-alpha-D-ribose 1-diphosphate + 5-FU → Diphosphate + 5-Fluorouridine monophosphate  (cytoplasm)

3. 6-thioinosine 5'-monophosphate:NAD+ oxidoreductase (R08240)
   H2O + NAD+ + 6-Thioinosine-5'-monophosphate → H+ + NADH + 6-Thioxanthine 5'-monophosphate  (cytoplasm)